Peptide metabolism in Klebsiella pneumoniae subsp pneumoniae KPNIH8
Subsystem of AGORA2 Klebsiella pneumoniae subsp pneumoniae KPNIH8, a genome-scale metabolic model of Klebsiella pneumoniae subsp pneumoniae KPNIH8, version 2.01. It holds 18 reactions and 8 genes.
Reactions are grouped by the subsystem they have in other AGORA2 strains.

reaction | equation | compartment | EC | gene rule | PMID
ALAASP1c: Hydrolysis of L-alanyl-L-aspartate | L-alanyl-L-aspartate + Water <-> L-alanine + L-aspartate | cytoplasm | 3.4.11.23 | KPNIH8_RS14350 or KPNIH8_RS08245 or WP_002904806.1 or KPNIH8_RS12005 or KPNIH8_RS13960 or KPNIH8_RS06120 or KPNIH8_RS24730 or KPNIH8_RS07975 or KPNIH8_RS24730 | -
ALAGLN1c: Hydrolysis of L-alanyl-L-glutamine | L-alanyl-L-glutamine + Water <-> L-alanine + L-glutamine | cytoplasm | 3.4.11.23 | KPNIH8_RS08245 or KPNIH8_RS14350 or WP_002904806.1 or KPNIH8_RS12005 or KPNIH8_RS13960 or KPNIH8_RS06120 or KPNIH8_RS24730 or KPNIH8_RS07975 or KPNIH8_RS24730 | -
ALAGLU1c: Hydrolysis of L-alanyl-L-glutamate | L-alanyl-L-glutamate + Water <-> L-alanine + L-glutamate | cytoplasm | 3.4.11.23 | WP_002904806.1 or KPNIH8_RS14350 or KPNIH8_RS08245 or KPNIH8_RS12005 or KPNIH8_RS13960 or KPNIH8_RS06120 or KPNIH8_RS24730 or KPNIH8_RS07975 or KPNIH8_RS24730 | -
ALAGLY1c: Hydrolysis of L-alanylglycine | L-alanylglycine + Water <-> L-alanine + Glycine | cytoplasm | 3.4.11.23 | KPNIH8_RS08245 or KPNIH8_RS14350 or WP_002904806.1 or KPNIH8_RS12005 or KPNIH8_RS13960 or KPNIH8_RS06120 or KPNIH8_RS24730 or KPNIH8_RS07975 or KPNIH8_RS24730 | -
ALAHIS1c: Hydrolysis of L-alanyl-L-histidine | L-alanyl-L-histidine + Water <-> L-alanine + L-histidine | cytoplasm | 3.4.11.23 | WP_002904806.1 or KPNIH8_RS08245 or KPNIH8_RS14350 or KPNIH8_RS12005 or KPNIH8_RS13960 or KPNIH8_RS06120 or KPNIH8_RS24730 or KPNIH8_RS07975 or KPNIH8_RS24730 | -
ALALEU1c: Hydrolysis of L-alanyl-L-leucine | L-alanyl-L-leucine + Water <-> L-alanine + L-leucine | cytoplasm | 3.4.11.23 | KPNIH8_RS14350 or KPNIH8_RS08245 or WP_002904806.1 or KPNIH8_RS12005 or KPNIH8_RS13960 or KPNIH8_RS06120 or KPNIH8_RS24730 or KPNIH8_RS07975 or KPNIH8_RS24730 | -
ALATHR1c: Hydrolysis of L-alanyl-L-threonine | L-alanyl-L-threonine + Water <-> L-alanine + L-threonine | cytoplasm | 3.4.11.23 | KPNIH8_RS08245 or KPNIH8_RS14350 or WP_002904806.1 or KPNIH8_RS12005 or KPNIH8_RS13960 or KPNIH8_RS06120 or KPNIH8_RS24730 or KPNIH8_RS07975 or KPNIH8_RS24730 | -
METALA1c: Hydrolysis of L-methionyl-L-alanine | Water + L-methionyl-L-alanine <-> L-alanine + L-methionine | cytoplasm | 3.4.11.23 | WP_002904806.1 or KPNIH8_RS08245 or KPNIH8_RS14350 or KPNIH8_RS12005 or KPNIH8_RS13960 or KPNIH8_RS06120 or KPNIH8_RS24730 or KPNIH8_RS07975 or KPNIH8_RS24730 | -
GLYMET1c: Hydrolysis of Glycyl-L-methionine | Glycyl-L-methionine + Water <-> Glycine + L-methionine | cytoplasm | 3.4.11.23 | KPNIH8_RS14350 or KPNIH8_RS08245 or WP_002904806.1 or KPNIH8_RS12005 or KPNIH8_RS13960 or KPNIH8_RS06120 or KPNIH8_RS24730 or KPNIH8_RS07975 or KPNIH8_RS24730 | -
GLYASN1c: Hydrolysis of Glycyl-L-asparagine | Glycyl-L-asparagine + Water <-> L-asparagine + Glycine | cytoplasm | 3.4.11.23 | WP_002904806.1 or KPNIH8_RS08245 or KPNIH8_RS14350 or KPNIH8_RS12005 or KPNIH8_RS13960 or KPNIH8_RS06120 or KPNIH8_RS24730 or KPNIH8_RS07975 or KPNIH8_RS24730 | -
GLYASP1c: Hydrolysis of Glycyl-L-aspartate | Glycyl-L-aspartate + Water <-> L-aspartate + Glycine | cytoplasm | 3.4.11.23 | WP_002904806.1 or KPNIH8_RS14350 or KPNIH8_RS08245 or KPNIH8_RS12005 or KPNIH8_RS13960 or KPNIH8_RS06120 or KPNIH8_RS24730 or KPNIH8_RS07975 or KPNIH8_RS24730 | -
GLYGLN1c: Hydrolysis of Glycyl-L-glutamine | Glycyl-L-glutamine + Water <-> L-glutamine + Glycine | cytoplasm | 3.4.11.23 | WP_002904806.1 or KPNIH8_RS08245 or KPNIH8_RS14350 or KPNIH8_RS12005 or KPNIH8_RS13960 or KPNIH8_RS06120 or KPNIH8_RS24730 or KPNIH8_RS07975 or KPNIH8_RS24730 | -
GLYGLU1c: Hydrolysis of Glycyl-L-glutamate | Glycyl-L-glutamate + Water <-> L-glutamate + Glycine | cytoplasm | 3.4.11.23 | KPNIH8_RS14350 or KPNIH8_RS08245 or WP_002904806.1 or KPNIH8_RS12005 or KPNIH8_RS13960 or KPNIH8_RS06120 or KPNIH8_RS24730 or KPNIH8_RS07975 or KPNIH8_RS24730 | -
GLYLEUHYDROc: Hydrolysis of Glycylleucine | Glycylleucine + Water <-> Glycine + L-leucine | cytoplasm | 3.4.11.2 | KPNIH8_RS14350 or KPNIH8_RS08245 or WP_002904806.1 or KPNIH8_RS12005 or KPNIH8_RS13960 or KPNIH8_RS06120 or KPNIH8_RS24730 or KPNIH8_RS07975 or KPNIH8_RS24730 | -
GLYPHEHYc: Hydrolysis of Glycylphenylalanine | Glycylphenylalanine + Water <-> Glycine + L-phenylalanine | cytoplasm | 3.4.11.2 | KPNIH8_RS14350 or KPNIH8_RS08245 or WP_002904806.1 or KPNIH8_RS12005 or KPNIH8_RS13960 or KPNIH8_RS06120 or KPNIH8_RS24730 or KPNIH8_RS07975 or KPNIH8_RS24730 | -
GLYPROPRO1c: Hydrolysis of Prolylglycine | Glycylproline + Water <-> Glycine + L-proline | cytoplasm | 3.4.13.18 | WP_002904806.1 or KPNIH8_RS14350 or KPNIH8_RS08245 or KPNIH8_RS12005 or KPNIH8_RS13960 or KPNIH8_RS06120 or KPNIH8_RS24730 or KPNIH8_RS07975 or KPNIH8_RS24730 | -
GLYTYR1c: Hydrolysis of Glycyl-L-tyrosine | Glycyl-L-tyrosine + Water <-> Glycine + L-tyrosine | cytoplasm | 3.4.11.23 | KPNIH8_RS08245 or KPNIH8_RS14350 or WP_002904806.1 or KPNIH8_RS12005 or KPNIH8_RS13960 or KPNIH8_RS06120 or KPNIH8_RS24730 or KPNIH8_RS07975 or KPNIH8_RS24730 | -
AMPTASEGC: Gly-Cys aminopeptidase | Gly-Cys + Water -> L-cysteine + Glycine | cytoplasm | - | WP_002904806.1 or KPNIH8_RS08245 or KPNIH8_RS14350 or KPNIH8_RS12005 or KPNIH8_RS13960 or KPNIH8_RS06120 or KPNIH8_RS24730 or KPNIH8_RS07975 or KPNIH8_RS24730 | -